Degradation of aromatic compounds - Bucephala clangula (common goldeneye)
KEGG pathway bcla01220
Organism: Bucephala clangula (common goldeneye) (Eukaryotes > Animals > Birds > Anseriformes)
The steps and any description are KEGG's general ones. This genome's genes are matched to them by orthology.
Only part of this genome's gene assignments is listed here.
Class: Pathway map

[Reactions]
  epsilon-Caprolactone => 6-Hydroxyhexanoic acid. epsilon-Caprolactone + H2O <=> 6-Hydroxyhexanoic acid (R03751, EC 3.1.1.17). Catalysed by gluconolactonase: LOC308442366 (308442366), LOC308452156 (308452156).
  6-Hydroxyhexanoic acid => Adipate semialdehyde. 6-Hydroxyhexanoic acid + NADP+ <=> Adipate semialdehyde + NADPH + H+ (R05231, EC 1.1.1.2). Catalysed by alcohol dehydrogenase (NADP+): AKR1A1 (308446625).
